Phenylalanine metabolism in an organism or community that the file does not name
Subsystem of panAcinetobacter_haemolyticus (opencobra/cobratoolbox), a genome-scale metabolic model of an organism or community that the file does not name. It holds 14 reactions and 24 genes.

1. 3-deoxy-D-arabino-heptulosonate 7-phosphate synthetase (DDPA), EC 2.5.1.54
   D-Erythrose 4-phosphate + Water + Phosphoenolpyruvate → 2-Dehydro-3-deoxy-D-arabino-heptonate 7-phosphate + hydrogenphosphate  (cytosol)
   Genes: unknown genes and (g.31235.CDS.1835 or g.31235.CDS.2159)

2. 3-dehydroquinate synthase (DHQS), EC 4.2.3.4
   2-Dehydro-3-deoxy-D-arabino-heptonate 7-phosphate → 3-Dehydroquinate + hydrogenphosphate  (cytosol)
   Genes: g.31235.CDS.336

3. 3-dehydroquinate dehydratase, irreversible (DHQTi), EC 4.2.1.10
   3-Dehydroquinate → 3-Dehydroshikimate + Water  (cytosol)
   Genes: g.31235.CDS.1694 or g.31235.CDS.2153

4. 3-Dehydroshikimate hydro-lyase (DHSKDH), EC 4.2.1.118
   3-Dehydroshikimate → Protocatechuate + Water  (cytosol)
   Genes: g.31235.CDS.1444

5. shikimate dehydrogenase (SHK3Dr), EC 1.1.1.25, 1.1.1.282
   3-Dehydroshikimate + proton + Nicotinamide adenine dinucleotide phosphate - reduced ⇌ Nicotinamide adenine dinucleotide phosphate + Shikimate  (cytosol)
   Genes: g.31235.CDS.264

6. shikimate kinase (SHKK), EC 2.7.1.71
   ATP + Shikimate → ADP + proton + Shikimate 5-phosphate  (cytosol)
   Genes: 1217986.3.peg.509

7. 3-phosphoshikimate 1-carboxyvinyltransferase (PSCVT), EC 2.5.1.19
   Phosphoenolpyruvate + Shikimate 5-phosphate ⇌ 5-O-(1-Carboxyvinyl)-3-phosphoshikimate + hydrogenphosphate  (cytosol)
   Genes: 1217986.3.peg.2275

8. chorismate synthase (CHORS), EC 4.2.3.5
   5-O-(1-Carboxyvinyl)-3-phosphoshikimate → chorismate + hydrogenphosphate  (cytosol)
   Genes: 1217986.3.peg.1983

9. chorismate mutase (CHORM), EC 5.4.99.5
   chorismate → Prephenate  (cytosol)
   Genes: 1217986.3.peg.2276

10. L-arogenate:2-oxoglutarate aminotransferase (LARGNAT)
   L-Arogenate + Oxaloacetate ⇌ L-aspartate + Prephenate  (cytosol)
   Genes: 1217986.3.peg.1316 or 1217986.3.peg.1539 or 1217986.3.peg.1749 or 1217986.3.peg.2069 or 1217986.3.peg.2214 or 1217986.3.peg.2953 or 1217986.3.peg.3345 or 1217986.3.peg.693 or 1217986.3.peg.721 or 1217986.3.peg.730 or 1217986.3.peg.781

11. prephenate dehydratase (PPNDH), EC 4.2.1.51, 4.2.1.91
   proton + Prephenate → Carbon dioxide + Water + keto-phenylpyruvate  (cytosol)
   Genes: 1217986.3.peg.2276

12. Phenylalanine Transaminase (PHETA1), EC 2.6.1.1, 2.6.1.5, 2.6.1.57
   2-Oxoglutarate + L-phenylalanine ⇌ L-glutamate + keto-phenylpyruvate  (cytosol)
   Genes: 1217986.3.peg.2953

13. Phenylacetate Coenzyme A Ligase (PACCOAL), EC 6.2.1.30
   ATP + Coenzyme A + phenylacetate → AMP + phenylacetyl-CoA(4-) + Diphosphate  (cytosol)
   Genes: g.31235.CDS.2087

14. L-Phenylalanine Carboxy-Lyase (PHYCBOXL), EC 4.1.1.28, 4.1.1.53
   proton + L-phenylalanine → Carbon dioxide + 2-phenylethanamine  (cytosol)
   Genes: g.31235.CDS.111